SRR22360842_bin.8 (ParkinsonLab/Chicken_microbiome): L-arginine biosynthesis III (via N-acetyl-L-citrulline)
Organism: an organism or community that the file does not name
5 reactions and 5 genes.

- ATP + L-Aspartate + Citrulline => 2 H+ + PPi + AMP + L-Argininosuccinate in the cytosol. L-Citrulline:L-aspartate ligase (AMP-forming) (EC 6.3.4.5), encoded by k141_56869_822_2000. MetaNetX MNXR95949.
- L-Argininosuccinate <=> L-Arginine + Fumarate in the cytosol. 2-(Nomega-L-arginino)succinate arginine-lyase (fumarate-forming) (EC 4.3.2.1), encoded by k141_56869_2049_2972. MetaNetX MNXR95948.
- 2-Oxoglutarate + N-Acetylornithine <=> L-Glutamate + 2-Acetamido-5-oxopentanoate in the cytosol. N2-Acetyl-L-ornithine:2-oxoglutarate aminotransferase (EC 2.6.1.11, 2.6.1.69), encoded by k141_21421_2130_973. KEGG R02283; MetaNetX MNXR95388.
- Phosphate + NADP + 2-Acetamido-5-oxopentanoate <=> H+ + NADPH + n-acetylglutamyl-phosphate in the cytosol. N-acetyl-L-glutamate-5-semialdehyde:NADP+ 5-oxidoreductase (phosphrylating) (EC 1.2.1.38), encoded by k141_100709_557_1450. KEGG R03443; MetaNetX MNXR95530.
- ATP + N-Acetyl-L-glutamate <=> ADP + n-acetylglutamyl-phosphate in the cytosol. ATP:N-acetyl-L-glutamate 5-phosphotransferase (EC 2.7.2.8), encoded by k141_46213_856_26. KEGG R02649; MetaNetX MNXR95256.

Genes: k141_56869_2049_2972, k141_56869_822_2000, k141_21421_2130_973, k141_46213_856_26, k141_100709_557_1450